# Cardiolipin Biosynthesis CL(i-12:0/20:0/i-21:0/25:0) (SMP0711760)

Organism: Rattus norvegicus
Category: Metabolite Pathway / Metabolic
Propagated by homology from SMP0246163

## Summary
Cardiolipin (CL) is an important component of the inner mitochondrial membrane where it constitutes about 20% of the total lipid composition. It is essential for the optimal function of numerous enzymes that are involved in mitochondrial energy metabolism (Wikipedia). Cardiolipin biosynthesis occurs mainly in the mitochondria, but there also exists an alternative synthesis route for CDP-diacylglycerol that takes place in the endoplasmic reticulum. This second route may supplement this pathway. All membrane-localized enzymes are coloured dark green in the image. First, dihydroxyacetone phosphate (or glycerone phosphate) from glycolysis is used by the cytosolic enzyme glycerol-3-phosphate dehydrogenase [NAD(+)] to synthesize sn-glycerol 3-phosphate. Second, the mitochondrial outer membrane enzyme glycerol-3-phosphate acyltransferase esterifies an acyl-group to the sn-1 position of sn-glycerol 3-phosphate to form 1-acyl-sn-glycerol 3-phosphate (lysophosphatidic acid or LPA). Third, the enzyme 1-acyl-sn-glycerol-3-phosphate acyltransferase converts LPA into phosphatidic acid (PA or 1,2-diacyl-sn-glycerol 3-phosphate) by esterifying an acyl-group to the sn-2 position of the glycerol backbone. PA is then transferred to the inner mitochondrial membrane to continue cardiolipin synthesis. Fourth, magnesium-dependent phosphatidate cytidylyltransferase catalyzes the conversion of PA into CDP-diacylglycerol. Fifth, CDP-diacylglycerol--glycerol-3-phosphate 3-phosphatidyltransferase synthesizes phosphatidylglycerophosphate (PGP). Sixth, phosphatidylglycerophosphatase and protein-tyrosine phosphatase dephosphorylates PGP to form phosphatidylglycerol (PG). Last, cardiolipin synthase catalyzes the synthesis of cardiolipin by transferring a phosphatidyl group from a second CDP-diacylglycerol to PG. It requires a divalent metal cation cofactor.

## References
PMID 15057822, PMID 22673903, PMID 15489334, PMID 15632090